bin59.fa_assembly.RAST.mdl (vicru93/Community-scale-metabolic-modelling-in-AD): Pyrimidine metabolism
Organism: an organism or community that the file does not name
19 reactions and 6 genes.
The model file names no subsystems; reactions are grouped by the subsystem or pathway that their identifiers have in BiGG, VMH, KEGG or MetaCyc, so a group may be only a fragment of its pathway.

- ATP + dCDP <-> ADP + dCTP in the cytosol. ATP:dCDP phosphotransferase (EC 2.7.4.6), encoded by bin59.fa_assembly.RAST.CDS.414 and bin59.fa_assembly.RAST.CDS.414_mRNA.
- ATP + 2'-Deoxy-5-hydroxymethylcytidine-5'-diphosphate -> ADP + 2'-Deoxy-5-hydroxymethylcytidine-5'-triphosphate in the cytosol. ATP:2'-deoxy-5-hydroxymethylcytidine-5'-diphosphate phosphotransferase (EC 2.7.4.6), encoded by bin59.fa_assembly.RAST.CDS.414 and bin59.fa_assembly.RAST.CDS.414_mRNA.
- ATP + dUDP <-> ADP + dUTP in the cytosol. ATP:dUDP phosphotransferase (EC 2.7.4.6), encoded by bin59.fa_assembly.RAST.CDS.414 and bin59.fa_assembly.RAST.CDS.414_mRNA.
- ATP + UDP <-> ADP + UTP in the cytosol. ATP:UDP phosphotransferase (EC 2.7.4.6), encoded by bin59.fa_assembly.RAST.CDS.414 and bin59.fa_assembly.RAST.CDS.414_mRNA.
- UTP + trdrd -> H2O + dUTP + trdox in the cytosol. 2'-Deoxyuridine 5'-triphosphate:oxydized-thioredoxin 2'-oxidoreductase (EC 1.17.4.2), encoded by bin59.fa_assembly.RAST.CDS.482 and bin59.fa_assembly.RAST.CDS.482_mRNA.
- NADPH + H+ + trdox <-> NADP + trdrd in the cytosol. NADPH:oxidized-thioredoxin oxidoreductase (EC 1.8.1.9, 1.6.4.5), encoded by bin59.fa_assembly.RAST.CDS.709_mRNA and bin59.fa_assembly.RAST.CDS.709.
- CTP + trdrd -> H2O + dCTP + trdox in the cytosol. 2'-Deoxyuridine 5'-triphosphate:oxydized-thioredoxin 2'-oxidoreductase (EC 1.17.4.2), encoded by bin59.fa_assembly.RAST.CDS.482 and bin59.fa_assembly.RAST.CDS.482_mRNA.
- ATP + NH3 + UTP -> ADP + Phosphate + CTP + 2 H+ in the cytosol. UTP:ammonia ligase(ADP-forming) (EC 6.3.4.2), no gene assigned.
- ATP + CDP <-> ADP + CTP in the cytosol. ATP:CDP phosphotransferase (EC 2.7.4.6), encoded by bin59.fa_assembly.RAST.CDS.414 and bin59.fa_assembly.RAST.CDS.414_mRNA.
- ATP + CMP + H+ -> ADP + CDP in the cytosol. ATP:CMP phosphotransferase (EC 2.7.4.25, 2.7.4.14), no gene assigned.
- Carbamoylphosphate + L-Aspartate -> Phosphate + H+ + N-Carbamoyl-L-aspartate in the cytosol. Carbamoyl-phosphate:L-aspartate carbamoyltransferase (EC 2.1.3.2), no gene assigned.
- N-Carbamoyl-L-aspartate + H+ -> S-Dihydroorotate + H2O in the cytosol. (S)-Dihydroorotate amidohydrolase (EC 3.5.2.3), no gene assigned.
- NAD + S-Dihydroorotate -> NADH + H+ + Orotate in the cytosol. (S)-dihydroorotate:NAD+ oxidoreductase (EC 1.3.1.14, 1.3.3.2), no gene assigned.
- Orotate + PRPP -> PPi + H+ + Orotidylic acid in the cytosol. Orotidine-5'-phosphate:diphosphate phospho-alpha-D-ribosyl-transferase (EC 2.4.2.10), no gene assigned.
- Orotidylic acid + H+ -> CO2 + UMP in the cytosol. orotidine-5'-phosphate carboxy-lyase (UMP-forming) (EC 4.1.1.23), no gene assigned.
- ADP + dUDP -> dUMP + ATP + H+ in the cytosol. ATP:dUMP phosphotransferase (EC 2.7.4.4, 2.7.4.9), no gene assigned.
- 5-10-Methylenetetrahydrofolate + dUMP -> dTMP + Dihydrofolate in the cytosol. 5,10-Methylenetetrahydrofolate:dUMP C-methyltransferase (EC 2.1.1.45), no gene assigned.
- dTMP + ATP + H+ -> ADP + dTDP in the cytosol. ATP:dTMP phosphotransferase (EC 2.7.4.13, 2.7.4.9, 2.7.4.12), no gene assigned.
- ATP + dTDP <-> ADP + TTP in the cytosol. ATP:dTDP phosphotransferase (EC 2.7.4.6), encoded by bin59.fa_assembly.RAST.CDS.414 and bin59.fa_assembly.RAST.CDS.414_mRNA.